Model Exported from COBRA Toolbox (emilpaulitz/PCM): Reactions with no subsystem (part 2 of 3)
Organism: an organism or community that the file does not name
744 reactions and 504 genes.

reaction | equation | compartment | EC | gene rule | PMID
R07267_EXP_2: (E)-octaprenyl-diphosphate:isopentenyl-diphosphate octaprenyltranstransferase | [PR0101] Isopentenyl_diphosphate + all-trans-Octaprenyl diphosphate => Diphosphate, Pyrophosphate + all-trans-Nonaprenyl diphosphate | chloroplast | - | ATws_4_3G23600 | -
R07267_EXP_3: (E)-octaprenyl-diphosphate:isopentenyl-diphosphate octaprenyltranstransferase | [PR0101] Isopentenyl_diphosphate + all-trans-Octaprenyl diphosphate => Diphosphate, Pyrophosphate + all-trans-Nonaprenyl diphosphate | chloroplast | - | ATws_4_3G23630 | -
R07267_EXP_4: (E)-octaprenyl-diphosphate:isopentenyl-diphosphate octaprenyltranstransferase | [PR0101] Isopentenyl_diphosphate + all-trans-Octaprenyl diphosphate => Diphosphate, Pyrophosphate + all-trans-Nonaprenyl diphosphate | chloroplast | - | ATws_4_3G23650 | -
R07267_EXP_5: (E)-octaprenyl-diphosphate:isopentenyl-diphosphate octaprenyltranstransferase | [PR0101] Isopentenyl_diphosphate + all-trans-Octaprenyl diphosphate => Diphosphate, Pyrophosphate + all-trans-Nonaprenyl diphosphate | chloroplast | - | ATws_4_3G38060 | -
R07267_EXP_6: (E)-octaprenyl-diphosphate:isopentenyl-diphosphate octaprenyltranstransferase | [PR0101] Isopentenyl_diphosphate + all-trans-Octaprenyl diphosphate => Diphosphate, Pyrophosphate + all-trans-Nonaprenyl diphosphate | chloroplast | - | ATws_4_3G38820 | -
R07267_EXP_7: (E)-octaprenyl-diphosphate:isopentenyl-diphosphate octaprenyltranstransferase | [PR0101] Isopentenyl_diphosphate + all-trans-Octaprenyl diphosphate => Diphosphate, Pyrophosphate + all-trans-Nonaprenyl diphosphate | chloroplast | - | ATws_4_4G44030 | -
R07269_EXP_1: di-trans,poly-cis-decaprenyl-diphosphate:isopentenyl-diphosphate undecaprenylcistransferase | [PR0101] Isopentenyl_diphosphate + di-trans,poly-cis-Decaprenyl diphosphate => Diphosphate, Pyrophosphate + di-trans,poly-cis-Undecaprenyl diphosphate | chloroplast | - | ATws_4_2G18620 | -
R07269_EXP_2: di-trans,poly-cis-decaprenyl-diphosphate:isopentenyl-diphosphate undecaprenylcistransferase | [PR0101] Isopentenyl_diphosphate + di-trans,poly-cis-Decaprenyl diphosphate => Diphosphate, Pyrophosphate + di-trans,poly-cis-Undecaprenyl diphosphate | chloroplast | - | ATws_4_3G23600 | -
R07269_EXP_3: di-trans,poly-cis-decaprenyl-diphosphate:isopentenyl-diphosphate undecaprenylcistransferase | [PR0101] Isopentenyl_diphosphate + di-trans,poly-cis-Decaprenyl diphosphate => Diphosphate, Pyrophosphate + di-trans,poly-cis-Undecaprenyl diphosphate | chloroplast | - | ATws_4_3G23630 | -
R07269_EXP_4: di-trans,poly-cis-decaprenyl-diphosphate:isopentenyl-diphosphate undecaprenylcistransferase | [PR0101] Isopentenyl_diphosphate + di-trans,poly-cis-Decaprenyl diphosphate => Diphosphate, Pyrophosphate + di-trans,poly-cis-Undecaprenyl diphosphate | chloroplast | - | ATws_4_3G23650 | -
R07269_EXP_5: di-trans,poly-cis-decaprenyl-diphosphate:isopentenyl-diphosphate undecaprenylcistransferase | [PR0101] Isopentenyl_diphosphate + di-trans,poly-cis-Decaprenyl diphosphate => Diphosphate, Pyrophosphate + di-trans,poly-cis-Undecaprenyl diphosphate | chloroplast | - | ATws_4_3G38060 | -
R07269_EXP_6: di-trans,poly-cis-decaprenyl-diphosphate:isopentenyl-diphosphate undecaprenylcistransferase | [PR0101] Isopentenyl_diphosphate + di-trans,poly-cis-Decaprenyl diphosphate => Diphosphate, Pyrophosphate + di-trans,poly-cis-Undecaprenyl diphosphate | chloroplast | - | ATws_4_3G38820 | -
R07269_EXP_7: di-trans,poly-cis-decaprenyl-diphosphate:isopentenyl-diphosphate undecaprenylcistransferase | [PR0101] Isopentenyl_diphosphate + di-trans,poly-cis-Decaprenyl diphosphate => Diphosphate, Pyrophosphate + di-trans,poly-cis-Undecaprenyl diphosphate | chloroplast | - | ATws_4_4G44030 | -
R08748_EXP_1: trans,trans,cis-geranylgeranyl-diphosphate:isopentenyl-diphosphate geranylgeranylcistransferase; | [PR0101] Isopentenyl_diphosphate + trans,trans,cis-Geranylgeranyl diphosphate => Diphosphate, Pyrophosphate + di-trans,poly-cis-Pentaprenyl diphosphate | chloroplast | - | ATws_4_2G18620 | -
R08749_EXP_1: ditrans,dicis-pentaprenyl-diphosphate:isopentenyl-diphosphate pentaprenylcistransferase | [PR0101] Isopentenyl_diphosphate + di-trans,poly-cis-Pentaprenyl diphosphate => Diphosphate, Pyrophosphate + di-trans,poly-cis-Hexaprenyl diphosphate | chloroplast | - | ATws_4_2G18620 | -
R08750_EXP_1: ditrans,tricis-hexaprenyl-diphosphate:isopentenyl-diphosphate hexaprenylcistransferase | [PR0101] Isopentenyl_diphosphate + di-trans,poly-cis-Hexaprenyl diphosphate => Diphosphate, Pyrophosphate + di-trans,poly-cis-Heptaprenyl diphosphate | chloroplast | - | ATws_4_2G18620 | -
R08751_EXP_1: ditrans,tetracis-heptaprenyl-diphosphate:isopentenyl-diphosphate heptaprenylcistransferase | [PR0101] Isopentenyl_diphosphate + di-trans,poly-cis-Heptaprenyl diphosphate => Diphosphate, Pyrophosphate + di-trans,poly-cis-Octaprenyl diphosphate | chloroplast | - | ATws_4_2G18620 | -
R08752_EXP_1: ditrans,pentacis-octaprenyl-diphosphate:isopentenyl-diphosphate octaprenylcistransferase | [PR0101] Isopentenyl_diphosphate + di-trans,poly-cis-Octaprenyl diphosphate => Diphosphate, Pyrophosphate + di-trans,poly-cis-Nonaprenyl diphosphate | chloroplast | - | ATws_4_2G18620 | -
R08753_EXP_1: ditrans,hexacis-nonaprenyl-diphosphate:isopentenyl-diphosphate nonaprenylcistransferase | [PR0101] Isopentenyl_diphosphate + di-trans,poly-cis-Nonaprenyl diphosphate => Diphosphate, Pyrophosphate + di-trans,poly-cis-Decaprenyl diphosphate | chloroplast | - | ATws_4_2G18620 | -
R08753_EXP_2: ditrans,hexacis-nonaprenyl-diphosphate:isopentenyl-diphosphate nonaprenylcistransferase | [PR0101] Isopentenyl_diphosphate + di-trans,poly-cis-Nonaprenyl diphosphate => Diphosphate, Pyrophosphate + di-trans,poly-cis-Decaprenyl diphosphate | chloroplast | - | ATws_4_3G23600 | -
R08753_EXP_3: ditrans,hexacis-nonaprenyl-diphosphate:isopentenyl-diphosphate nonaprenylcistransferase | [PR0101] Isopentenyl_diphosphate + di-trans,poly-cis-Nonaprenyl diphosphate => Diphosphate, Pyrophosphate + di-trans,poly-cis-Decaprenyl diphosphate | chloroplast | - | ATws_4_3G23630 | -
R08753_EXP_4: ditrans,hexacis-nonaprenyl-diphosphate:isopentenyl-diphosphate nonaprenylcistransferase | [PR0101] Isopentenyl_diphosphate + di-trans,poly-cis-Nonaprenyl diphosphate => Diphosphate, Pyrophosphate + di-trans,poly-cis-Decaprenyl diphosphate | chloroplast | - | ATws_4_3G23650 | -
R08753_EXP_5: ditrans,hexacis-nonaprenyl-diphosphate:isopentenyl-diphosphate nonaprenylcistransferase | [PR0101] Isopentenyl_diphosphate + di-trans,poly-cis-Nonaprenyl diphosphate => Diphosphate, Pyrophosphate + di-trans,poly-cis-Decaprenyl diphosphate | chloroplast | - | ATws_4_3G38060 | -
R08753_EXP_6: ditrans,hexacis-nonaprenyl-diphosphate:isopentenyl-diphosphate nonaprenylcistransferase | [PR0101] Isopentenyl_diphosphate + di-trans,poly-cis-Nonaprenyl diphosphate => Diphosphate, Pyrophosphate + di-trans,poly-cis-Decaprenyl diphosphate | chloroplast | - | ATws_4_3G38820 | -
R08753_EXP_7: ditrans,hexacis-nonaprenyl-diphosphate:isopentenyl-diphosphate nonaprenylcistransferase | [PR0101] Isopentenyl_diphosphate + di-trans,poly-cis-Nonaprenyl diphosphate => Diphosphate, Pyrophosphate + di-trans,poly-cis-Decaprenyl diphosphate | chloroplast | - | ATws_4_4G44030 | -
R08752_EXP_2: ditrans,pentacis-octaprenyl-diphosphate:isopentenyl-diphosphate octaprenylcistransferase | [PR0101] Isopentenyl_diphosphate + di-trans,poly-cis-Octaprenyl diphosphate => Diphosphate, Pyrophosphate + di-trans,poly-cis-Nonaprenyl diphosphate | chloroplast | - | ATws_4_3G23600 | -
R08752_EXP_3: ditrans,pentacis-octaprenyl-diphosphate:isopentenyl-diphosphate octaprenylcistransferase | [PR0101] Isopentenyl_diphosphate + di-trans,poly-cis-Octaprenyl diphosphate => Diphosphate, Pyrophosphate + di-trans,poly-cis-Nonaprenyl diphosphate | chloroplast | - | ATws_4_3G23630 | -
R08752_EXP_4: ditrans,pentacis-octaprenyl-diphosphate:isopentenyl-diphosphate octaprenylcistransferase | [PR0101] Isopentenyl_diphosphate + di-trans,poly-cis-Octaprenyl diphosphate => Diphosphate, Pyrophosphate + di-trans,poly-cis-Nonaprenyl diphosphate | chloroplast | - | ATws_4_3G23650 | -
R08752_EXP_5: ditrans,pentacis-octaprenyl-diphosphate:isopentenyl-diphosphate octaprenylcistransferase | [PR0101] Isopentenyl_diphosphate + di-trans,poly-cis-Octaprenyl diphosphate => Diphosphate, Pyrophosphate + di-trans,poly-cis-Nonaprenyl diphosphate | chloroplast | - | ATws_4_3G38060 | -
R08752_EXP_6: ditrans,pentacis-octaprenyl-diphosphate:isopentenyl-diphosphate octaprenylcistransferase | [PR0101] Isopentenyl_diphosphate + di-trans,poly-cis-Octaprenyl diphosphate => Diphosphate, Pyrophosphate + di-trans,poly-cis-Nonaprenyl diphosphate | chloroplast | - | ATws_4_3G38820 | -
R08752_EXP_7: ditrans,pentacis-octaprenyl-diphosphate:isopentenyl-diphosphate octaprenylcistransferase | [PR0101] Isopentenyl_diphosphate + di-trans,poly-cis-Octaprenyl diphosphate => Diphosphate, Pyrophosphate + di-trans,poly-cis-Nonaprenyl diphosphate | chloroplast | - | ATws_4_4G44030 | -
R08751_EXP_2: ditrans,tetracis-heptaprenyl-diphosphate:isopentenyl-diphosphate heptaprenylcistransferase | [PR0101] Isopentenyl_diphosphate + di-trans,poly-cis-Heptaprenyl diphosphate => Diphosphate, Pyrophosphate + di-trans,poly-cis-Octaprenyl diphosphate | chloroplast | - | ATws_4_3G23600 | -
R08751_EXP_3: ditrans,tetracis-heptaprenyl-diphosphate:isopentenyl-diphosphate heptaprenylcistransferase | [PR0101] Isopentenyl_diphosphate + di-trans,poly-cis-Heptaprenyl diphosphate => Diphosphate, Pyrophosphate + di-trans,poly-cis-Octaprenyl diphosphate | chloroplast | - | ATws_4_3G23630 | -
R08751_EXP_4: ditrans,tetracis-heptaprenyl-diphosphate:isopentenyl-diphosphate heptaprenylcistransferase | [PR0101] Isopentenyl_diphosphate + di-trans,poly-cis-Heptaprenyl diphosphate => Diphosphate, Pyrophosphate + di-trans,poly-cis-Octaprenyl diphosphate | chloroplast | - | ATws_4_3G23650 | -
R08751_EXP_5: ditrans,tetracis-heptaprenyl-diphosphate:isopentenyl-diphosphate heptaprenylcistransferase | [PR0101] Isopentenyl_diphosphate + di-trans,poly-cis-Heptaprenyl diphosphate => Diphosphate, Pyrophosphate + di-trans,poly-cis-Octaprenyl diphosphate | chloroplast | - | ATws_4_3G38060 | -
R08751_EXP_6: ditrans,tetracis-heptaprenyl-diphosphate:isopentenyl-diphosphate heptaprenylcistransferase | [PR0101] Isopentenyl_diphosphate + di-trans,poly-cis-Heptaprenyl diphosphate => Diphosphate, Pyrophosphate + di-trans,poly-cis-Octaprenyl diphosphate | chloroplast | - | ATws_4_3G38820 | -
R08751_EXP_7: ditrans,tetracis-heptaprenyl-diphosphate:isopentenyl-diphosphate heptaprenylcistransferase | [PR0101] Isopentenyl_diphosphate + di-trans,poly-cis-Heptaprenyl diphosphate => Diphosphate, Pyrophosphate + di-trans,poly-cis-Octaprenyl diphosphate | chloroplast | - | ATws_4_4G44030 | -
R08750_EXP_2: ditrans,tricis-hexaprenyl-diphosphate:isopentenyl-diphosphate hexaprenylcistransferase | [PR0101] Isopentenyl_diphosphate + di-trans,poly-cis-Hexaprenyl diphosphate => Diphosphate, Pyrophosphate + di-trans,poly-cis-Heptaprenyl diphosphate | chloroplast | - | ATws_4_3G23600 | -
R08750_EXP_3: ditrans,tricis-hexaprenyl-diphosphate:isopentenyl-diphosphate hexaprenylcistransferase | [PR0101] Isopentenyl_diphosphate + di-trans,poly-cis-Hexaprenyl diphosphate => Diphosphate, Pyrophosphate + di-trans,poly-cis-Heptaprenyl diphosphate | chloroplast | - | ATws_4_3G23630 | -
R08750_EXP_4: ditrans,tricis-hexaprenyl-diphosphate:isopentenyl-diphosphate hexaprenylcistransferase | [PR0101] Isopentenyl_diphosphate + di-trans,poly-cis-Hexaprenyl diphosphate => Diphosphate, Pyrophosphate + di-trans,poly-cis-Heptaprenyl diphosphate | chloroplast | - | ATws_4_3G23650 | -
R08750_EXP_5: ditrans,tricis-hexaprenyl-diphosphate:isopentenyl-diphosphate hexaprenylcistransferase | [PR0101] Isopentenyl_diphosphate + di-trans,poly-cis-Hexaprenyl diphosphate => Diphosphate, Pyrophosphate + di-trans,poly-cis-Heptaprenyl diphosphate | chloroplast | - | ATws_4_3G38060 | -
R08750_EXP_6: ditrans,tricis-hexaprenyl-diphosphate:isopentenyl-diphosphate hexaprenylcistransferase | [PR0101] Isopentenyl_diphosphate + di-trans,poly-cis-Hexaprenyl diphosphate => Diphosphate, Pyrophosphate + di-trans,poly-cis-Heptaprenyl diphosphate | chloroplast | - | ATws_4_3G38820 | -
R08750_EXP_7: ditrans,tricis-hexaprenyl-diphosphate:isopentenyl-diphosphate hexaprenylcistransferase | [PR0101] Isopentenyl_diphosphate + di-trans,poly-cis-Hexaprenyl diphosphate => Diphosphate, Pyrophosphate + di-trans,poly-cis-Heptaprenyl diphosphate | chloroplast | - | ATws_4_4G44030 | -
R08749_EXP_2: ditrans,dicis-pentaprenyl-diphosphate:isopentenyl-diphosphate pentaprenylcistransferase | [PR0101] Isopentenyl_diphosphate + di-trans,poly-cis-Pentaprenyl diphosphate => Diphosphate, Pyrophosphate + di-trans,poly-cis-Hexaprenyl diphosphate | chloroplast | - | ATws_4_3G23600 | -
R08749_EXP_3: ditrans,dicis-pentaprenyl-diphosphate:isopentenyl-diphosphate pentaprenylcistransferase | [PR0101] Isopentenyl_diphosphate + di-trans,poly-cis-Pentaprenyl diphosphate => Diphosphate, Pyrophosphate + di-trans,poly-cis-Hexaprenyl diphosphate | chloroplast | - | ATws_4_3G23630 | -
R08749_EXP_4: ditrans,dicis-pentaprenyl-diphosphate:isopentenyl-diphosphate pentaprenylcistransferase | [PR0101] Isopentenyl_diphosphate + di-trans,poly-cis-Pentaprenyl diphosphate => Diphosphate, Pyrophosphate + di-trans,poly-cis-Hexaprenyl diphosphate | chloroplast | - | ATws_4_3G23650 | -
R08749_EXP_5: ditrans,dicis-pentaprenyl-diphosphate:isopentenyl-diphosphate pentaprenylcistransferase | [PR0101] Isopentenyl_diphosphate + di-trans,poly-cis-Pentaprenyl diphosphate => Diphosphate, Pyrophosphate + di-trans,poly-cis-Hexaprenyl diphosphate | chloroplast | - | ATws_4_3G38060 | -
R08749_EXP_6: ditrans,dicis-pentaprenyl-diphosphate:isopentenyl-diphosphate pentaprenylcistransferase | [PR0101] Isopentenyl_diphosphate + di-trans,poly-cis-Pentaprenyl diphosphate => Diphosphate, Pyrophosphate + di-trans,poly-cis-Hexaprenyl diphosphate | chloroplast | - | ATws_4_3G38820 | -
R08749_EXP_7: ditrans,dicis-pentaprenyl-diphosphate:isopentenyl-diphosphate pentaprenylcistransferase | [PR0101] Isopentenyl_diphosphate + di-trans,poly-cis-Pentaprenyl diphosphate => Diphosphate, Pyrophosphate + di-trans,poly-cis-Hexaprenyl diphosphate | chloroplast | - | ATws_4_4G44030 | -
R08748_EXP_2: trans,trans,cis-geranylgeranyl-diphosphate:isopentenyl-diphosphate geranylgeranylcistransferase; | [PR0101] Isopentenyl_diphosphate + trans,trans,cis-Geranylgeranyl diphosphate => Diphosphate, Pyrophosphate + di-trans,poly-cis-Pentaprenyl diphosphate | chloroplast | - | ATws_4_3G23600 | -
R08748_EXP_3: trans,trans,cis-geranylgeranyl-diphosphate:isopentenyl-diphosphate geranylgeranylcistransferase; | [PR0101] Isopentenyl_diphosphate + trans,trans,cis-Geranylgeranyl diphosphate => Diphosphate, Pyrophosphate + di-trans,poly-cis-Pentaprenyl diphosphate | chloroplast | - | ATws_4_3G23630 | -
R08748_EXP_4: trans,trans,cis-geranylgeranyl-diphosphate:isopentenyl-diphosphate geranylgeranylcistransferase; | [PR0101] Isopentenyl_diphosphate + trans,trans,cis-Geranylgeranyl diphosphate => Diphosphate, Pyrophosphate + di-trans,poly-cis-Pentaprenyl diphosphate | chloroplast | - | ATws_4_3G23650 | -
R08748_EXP_5: trans,trans,cis-geranylgeranyl-diphosphate:isopentenyl-diphosphate geranylgeranylcistransferase; | [PR0101] Isopentenyl_diphosphate + trans,trans,cis-Geranylgeranyl diphosphate => Diphosphate, Pyrophosphate + di-trans,poly-cis-Pentaprenyl diphosphate | chloroplast | - | ATws_4_3G38060 | -
R08748_EXP_6: trans,trans,cis-geranylgeranyl-diphosphate:isopentenyl-diphosphate geranylgeranylcistransferase; | [PR0101] Isopentenyl_diphosphate + trans,trans,cis-Geranylgeranyl diphosphate => Diphosphate, Pyrophosphate + di-trans,poly-cis-Pentaprenyl diphosphate | chloroplast | - | ATws_4_3G38820 | -
R08748_EXP_7: trans,trans,cis-geranylgeranyl-diphosphate:isopentenyl-diphosphate geranylgeranylcistransferase; | [PR0101] Isopentenyl_diphosphate + trans,trans,cis-Geranylgeranyl diphosphate => Diphosphate, Pyrophosphate + di-trans,poly-cis-Pentaprenyl diphosphate | chloroplast | - | ATws_4_4G44030 | -
R08868_EXP_1: 1-carboxyvinyl carboxyphosphonate phosphorylmutase | 1-Carboxyvinyl carboxyphosphonate => Carboxyphosphonopyruvate | chloroplast | - | ATws_4_1G29930 | -
R08869_EXP_1: carboxyphosphonopyruvate carboxy-lyase | Carboxyphosphonopyruvate => 3-(Hydrohydroxyphosphoryl)pyruvate + CO2, carbon dioxide | chloroplast | - | ATws_4_1G29930 | -
R08869_EXP_2: carboxyphosphonopyruvate carboxy-lyase | Carboxyphosphonopyruvate => 3-(Hydrohydroxyphosphoryl)pyruvate + CO2, carbon dioxide | chloroplast | - | ATws_4_1G69640 | -
R08868_EXP_2: 1-carboxyvinyl carboxyphosphonate phosphorylmutase | 1-Carboxyvinyl carboxyphosphonate => Carboxyphosphonopyruvate | chloroplast | - | ATws_4_1G69640 | -
R10054: L-lysine:NAD+ 6-oxidoreductase (deaminating) | Lysine + NAD+ => NADH + H+, proton + (S)-2,3,4,5-Tetrahydropyridine-2-carboxylate + Ammonia | chloroplast | - | - | -
R10055: violaxanthin:ascorbate oxidoreductase | 2 Ascorbate + Violaxanthin => 2 H2O, water + 2 Dehydroascorbate + Zeaxanthin | chloroplast | - | ATws_4_1G17480 | -
R10938: L-alanyl-D-glutamate epimerase | L-Alanyl-D-glutamate => L-Alanyl-L-glutamate | chloroplast | - | - | -
R11946 | O2, oxygen + S-Sulfanylglutathione => S-Sulfinatoglutathione | chloroplast | - | - | -
R12571: glutaredoxin:hydroperoxide oxidoreductase | Glutaredoxin + ROOH => H2O, water + ROH + Glutaredoxin disulfide | chloroplast | - | ATws_4_3G48210 | -
usage_prot_A0A1I9LMN9 | prot_pool => prot_A0A1I9LMN9 | chloroplast | - | At3g55870 | -
usage_prot_B9DFU2 | prot_pool => prot_B9DFU2 | chloroplast | - | At2g26170 | -
usage_prot_G00002 | prot_pool => prot_G00002 | chloroplast | - | ATws_4_1G65320 | -
usage_prot_G00003 | prot_pool => prot_G00003 | chloroplast | - | ATws_4_1G55480 | -
usage_prot_G00021 | prot_pool => prot_G00021 | chloroplast | - | ATws_4_1G58260 | -
usage_prot_G00025 | prot_pool => prot_G00025 | chloroplast | - | ATws_4_1G55490 | -
usage_prot_G00031 | prot_pool => prot_G00031 | chloroplast | - | ATws_4_1G45230 | -
usage_prot_G00040 | prot_pool => prot_G00040 | chloroplast | - | ATws_4_1G60320 | -
usage_prot_G00047 | prot_pool => prot_G00047 | chloroplast | - | ATws_4_1G65580 | -
usage_prot_G00048 | prot_pool => prot_G00048 | chloroplast | - | ATws_4_1G57200 | -
usage_prot_G00050 | prot_pool => prot_G00050 | chloroplast | - | ATws_4_1G30110 | -
usage_prot_G00051 | prot_pool => prot_G00051 | chloroplast | - | ATws_4_1G15590 | -
usage_prot_G00053 | prot_pool => prot_G00053 | chloroplast | - | ATws_4_1G55920 | -
usage_prot_G00057 | prot_pool => prot_G00057 | chloroplast | - | ATws_4_1G28450 | -
usage_prot_G00061 | prot_pool => prot_G00061 | chloroplast | - | ATws_4_1G73030 | -
usage_prot_G00062 | prot_pool => prot_G00062 | chloroplast | - | ATws_4_1G40690 | -
usage_prot_G00063 | prot_pool => prot_G00063 | chloroplast | - | ATws_4_1G12560 | -
usage_prot_G00065 | prot_pool => prot_G00065 | chloroplast | - | ATws_4_1G39060 | -
usage_prot_G00068 | prot_pool => prot_G00068 | chloroplast | - | ATws_4_1G51910 | -
usage_prot_G00070 | prot_pool => prot_G00070 | chloroplast | - | ATws_4_1G38870 | -
usage_prot_G00073 | prot_pool => prot_G00073 | chloroplast | - | ATws_4_1G52820 | -
usage_prot_G00091 | prot_pool => prot_G00091 | chloroplast | - | ATws_4_1G32660 | -
usage_prot_G00093 | prot_pool => prot_G00093 | chloroplast | - | ATws_4_1G60580 | -
usage_prot_G00097 | prot_pool => prot_G00097 | chloroplast | - | ATws_4_1G30680 | -
usage_prot_G00100 | prot_pool => prot_G00100 | chloroplast | - | ATws_4_1G42450 | -
usage_prot_G00106 | prot_pool => prot_G00106 | chloroplast | - | ATws_4_1G33240 | -
usage_prot_G00113 | prot_pool => prot_G00113 | chloroplast | - | ATws_4_1G25970 | -
usage_prot_G00114 | prot_pool => prot_G00114 | chloroplast | - | ATws_4_1G17440 | -
usage_prot_G00118 | prot_pool => prot_G00118 | chloroplast | - | ATws_4_1G49920 | -
usage_prot_G00124 | prot_pool => prot_G00124 | chloroplast | - | ATws_4_1G63690 | -
usage_prot_G00127 | prot_pool => prot_G00127 | chloroplast | - | ATws_4_1G32150 | -
usage_prot_G00128 | prot_pool => prot_G00128 | chloroplast | - | ATws_4_1G37990 | -
usage_prot_G00129 | prot_pool => prot_G00129 | chloroplast | - | ATws_4_1G61280 | -
usage_prot_G00130 | prot_pool => prot_G00130 | chloroplast | - | ATws_4_1G38740 | -
usage_prot_G00131 | prot_pool => prot_G00131 | chloroplast | - | ATws_4_1G66770 | -
usage_prot_G00132 | prot_pool => prot_G00132 | chloroplast | - | ATws_4_1G24850 | -
usage_prot_G00133 | prot_pool => prot_G00133 | chloroplast | - | ATws_4_1G70580 | -
usage_prot_G00139 | prot_pool => prot_G00139 | chloroplast | - | ATws_4_1G14510 | -
usage_prot_G00142 | prot_pool => prot_G00142 | chloroplast | - | ATws_4_1G38020 | -
usage_prot_G00145 | prot_pool => prot_G00145 | chloroplast | - | ATws_4_1G57230 | -
usage_prot_G00147 | prot_pool => prot_G00147 | chloroplast | - | ATws_4_1G19850 | -
usage_prot_G00149 | prot_pool => prot_G00149 | chloroplast | - | ATws_4_1G26530 | -
usage_prot_G00150 | prot_pool => prot_G00150 | chloroplast | - | ATws_4_1G70040 | -
usage_prot_G00160 | prot_pool => prot_G00160 | chloroplast | - | ATws_4_1G41570 | -
usage_prot_G00161 | prot_pool => prot_G00161 | chloroplast | - | ATws_4_1G39480 | -
usage_prot_G00162 | prot_pool => prot_G00162 | chloroplast | - | ATws_4_1G46410 | -
usage_prot_G00165 | prot_pool => prot_G00165 | chloroplast | - | ATws_4_1G28640 | -
usage_prot_G00166 | prot_pool => prot_G00166 | chloroplast | - | ATws_4_1G36340 | -
usage_prot_G00167 | prot_pool => prot_G00167 | chloroplast | - | ATws_4_1G18330 | -
usage_prot_G00171 | prot_pool => prot_G00171 | chloroplast | - | ATws_4_1G60170 | -
usage_prot_G00173 | prot_pool => prot_G00173 | chloroplast | - | ATws_4_1G23050 | -
usage_prot_G00174 | prot_pool => prot_G00174 | chloroplast | - | ATws_4_1G39120 | -
usage_prot_G00182 | prot_pool => prot_G00182 | chloroplast | - | ATws_4_1G26660 | -
usage_prot_G00187 | prot_pool => prot_G00187 | chloroplast | - | ATws_4_1G59590 | -
usage_prot_G00189 | prot_pool => prot_G00189 | chloroplast | - | ATws_4_1G17300 | -
usage_prot_G00196 | prot_pool => prot_G00196 | chloroplast | - | ATws_4_1G25140 | -
usage_prot_G00199 | prot_pool => prot_G00199 | chloroplast | - | ATws_4_1G67210 | -
usage_prot_G00204 | prot_pool => prot_G00204 | chloroplast | - | ATws_4_1G36770 | -
usage_prot_G00216 | prot_pool => prot_G00216 | chloroplast | - | ATws_4_1G50340 | -
usage_prot_G00218 | prot_pool => prot_G00218 | chloroplast | - | ATws_4_1G43070 | -
usage_prot_G00222 | prot_pool => prot_G00222 | chloroplast | - | ATws_4_1G17450 | -
usage_prot_G00224 | prot_pool => prot_G00224 | chloroplast | - | ATws_4_1G62700 | -
usage_prot_G00231 | prot_pool => prot_G00231 | chloroplast | - | ATws_4_1G21900 | -
usage_prot_G00235 | prot_pool => prot_G00235 | chloroplast | - | ATws_4_1G30930 | -
usage_prot_G00238 | prot_pool => prot_G00238 | chloroplast | - | ATws_4_1G18740 | -
usage_prot_G00239 | prot_pool => prot_G00239 | chloroplast | - | ATws_4_1G29930 | -
usage_prot_G00241 | prot_pool => prot_G00241 | chloroplast | - | ATws_4_1G66760 | -
usage_prot_G00245 | prot_pool => prot_G00245 | chloroplast | - | ATws_4_1G37200 | -
usage_prot_G00255 | prot_pool => prot_G00255 | chloroplast | - | ATws_4_1G38730 | -
usage_prot_G00256 | prot_pool => prot_G00256 | chloroplast | - | ATws_4_1G53010 | -
usage_prot_G00259 | prot_pool => prot_G00259 | chloroplast | - | ATws_4_1G27610 | -
usage_prot_G00260 | prot_pool => prot_G00260 | chloroplast | - | ATws_4_1G67010 | -
usage_prot_G00261 | prot_pool => prot_G00261 | chloroplast | - | ATws_4_1G41030 | -
usage_prot_G00263 | prot_pool => prot_G00263 | chloroplast | - | ATws_4_1G71970 | -
usage_prot_G00265 | prot_pool => prot_G00265 | chloroplast | - | ATws_4_1G18800 | -
usage_prot_G00269 | prot_pool => prot_G00269 | chloroplast | - | ATws_4_1G12430 | -
usage_prot_G00270 | prot_pool => prot_G00270 | chloroplast | - | ATws_4_1G38550 | -
usage_prot_G00271 | prot_pool => prot_G00271 | chloroplast | - | ATws_4_1G17420 | -
usage_prot_G00275 | prot_pool => prot_G00275 | chloroplast | - | ATws_4_1G17180 | -
usage_prot_G00290 | prot_pool => prot_G00290 | chloroplast | - | ATws_4_1G17480 | -
usage_prot_G00292 | prot_pool => prot_G00292 | chloroplast | - | ATws_4_1G27470 | -
usage_prot_G00299 | prot_pool => prot_G00299 | chloroplast | - | ATws_4_1G43050 | -
usage_prot_G00300 | prot_pool => prot_G00300 | chloroplast | - | ATws_4_1G46350 | -
usage_prot_G00301 | prot_pool => prot_G00301 | chloroplast | - | ATws_4_1G67420 | -
usage_prot_G00306 | prot_pool => prot_G00306 | chloroplast | - | ATws_4_1G72810 | -
usage_prot_G00308 | prot_pool => prot_G00308 | chloroplast | - | ATws_4_1G38010 | -
usage_prot_G00309 | prot_pool => prot_G00309 | chloroplast | - | ATws_4_1G36990 | -
usage_prot_G00325 | prot_pool => prot_G00325 | chloroplast | - | ATws_4_1G48170 | -
usage_prot_G00330 | prot_pool => prot_G00330 | chloroplast | - | ATws_4_1G42760 | -
usage_prot_G00333 | prot_pool => prot_G00333 | chloroplast | - | ATws_4_1G15360 | -
usage_prot_G00334 | prot_pool => prot_G00334 | chloroplast | - | ATws_4_1G27380 | -
usage_prot_G00335 | prot_pool => prot_G00335 | chloroplast | - | ATws_4_1G61300 | -
usage_prot_G00337 | prot_pool => prot_G00337 | chloroplast | - | ATws_4_1G69640 | -
usage_prot_G00341 | prot_pool => prot_G00341 | chloroplast | - | ATws_4_1G24570 | -
usage_prot_G00342 | prot_pool => prot_G00342 | chloroplast | - | ATws_4_1G31820 | -
usage_prot_G00343 | prot_pool => prot_G00343 | chloroplast | - | ATws_4_1G71530 | -
usage_prot_G00347 | prot_pool => prot_G00347 | chloroplast | - | ATws_4_1G15050 | -
usage_prot_G00349 | prot_pool => prot_G00349 | chloroplast | - | ATws_4_1G62780 | -
usage_prot_G00351 | prot_pool => prot_G00351 | chloroplast | - | ATws_4_1G19720 | -
usage_prot_G00352 | prot_pool => prot_G00352 | chloroplast | - | ATws_4_1G68000 | -
usage_prot_G00358 | prot_pool => prot_G00358 | chloroplast | - | ATws_4_1G60760 | -
usage_prot_G00360 | prot_pool => prot_G00360 | chloroplast | - | ATws_4_1G38120 | -
usage_prot_G00363 | prot_pool => prot_G00363 | chloroplast | - | ATws_4_1G64730 | -
usage_prot_G00366 | prot_pool => prot_G00366 | chloroplast | - | ATws_4_1G45240 | -
usage_prot_G00368 | prot_pool => prot_G00368 | chloroplast | - | ATws_4_1G51380 | -
usage_prot_G00371 | prot_pool => prot_G00371 | chloroplast | - | ATws_4_1G12100 | -
usage_prot_G00374 | prot_pool => prot_G00374 | chloroplast | - | ATws_4_1G27240 | -
usage_prot_G00378 | prot_pool => prot_G00378 | chloroplast | - | ATws_4_1G70890 | -
usage_prot_G00384 | prot_pool => prot_G00384 | chloroplast | - | ATws_4_1G50140 | -
usage_prot_G00390 | prot_pool => prot_G00390 | chloroplast | - | ATws_4_1G67580 | -
usage_prot_G00396 | prot_pool => prot_G00396 | chloroplast | - | ATws_4_1G10090 | -
usage_prot_G00399 | prot_pool => prot_G00399 | chloroplast | - | ATws_4_1G58620 | -
usage_prot_G00409 | prot_pool => prot_G00409 | chloroplast | - | ATws_4_1G72990 | -
usage_prot_G00410 | prot_pool => prot_G00410 | chloroplast | - | ATws_4_1G32740 | -
usage_prot_G00417 | prot_pool => prot_G00417 | chloroplast | - | ATws_4_2G27860 | -
usage_prot_G00426 | prot_pool => prot_G00426 | chloroplast | - | ATws_4_2G27280 | -
usage_prot_G00434 | prot_pool => prot_G00434 | chloroplast | - | ATws_4_2G33340 | -
usage_prot_G00436 | prot_pool => prot_G00436 | chloroplast | - | ATws_4_2G21140 | -
usage_prot_G00440 | prot_pool => prot_G00440 | chloroplast | - | ATws_4_2G14110 | -
usage_prot_G00442 | prot_pool => prot_G00442 | chloroplast | - | ATws_4_2G21380 | -
usage_prot_G00445 | prot_pool => prot_G00445 | chloroplast | - | ATws_4_2G42310 | -
usage_prot_G00450 | prot_pool => prot_G00450 | chloroplast | - | ATws_4_2G37790 | -
usage_prot_G00458 | prot_pool => prot_G00458 | chloroplast | - | ATws_4_2G43840 | -
usage_prot_G00462 | prot_pool => prot_G00462 | chloroplast | - | ATws_4_2G40230 | -
usage_prot_G00464 | prot_pool => prot_G00464 | chloroplast | - | ATws_4_2G29990 | -
usage_prot_G00465 | prot_pool => prot_G00465 | chloroplast | - | ATws_4_2G43090 | -
usage_prot_G00468 | prot_pool => prot_G00468 | chloroplast | - | ATws_4_2G16230 | -
usage_prot_G00471 | prot_pool => prot_G00471 | chloroplast | - | ATws_4_2G38000 | -
usage_prot_G00472 | prot_pool => prot_G00472 | chloroplast | - | ATws_4_2G19800 | -
usage_prot_G00473 | prot_pool => prot_G00473 | chloroplast | - | ATws_4_2G45300 | -
usage_prot_G00474 | prot_pool => prot_G00474 | chloroplast | - | ATws_4_2G18620 | -
usage_prot_G00475 | prot_pool => prot_G00475 | chloroplast | - | ATws_4_2G38850 | -
usage_prot_G00480 | prot_pool => prot_G00480 | chloroplast | - | ATws_4_2G43700 | -
usage_prot_G00487 | prot_pool => prot_G00487 | chloroplast | - | ATws_4_2G28650 | -
usage_prot_G00489 | prot_pool => prot_G00489 | chloroplast | - | ATws_4_2G26090 | -
usage_prot_G00492 | prot_pool => prot_G00492 | chloroplast | - | ATws_4_2G17690 | -
usage_prot_G00493 | prot_pool => prot_G00493 | chloroplast | - | ATws_4_2G26950 | -
usage_prot_G00499 | prot_pool => prot_G00499 | chloroplast | - | ATws_4_2G13810 | -
usage_prot_G00501 | prot_pool => prot_G00501 | chloroplast | - | ATws_4_2G29430 | -
usage_prot_G00504 | prot_pool => prot_G00504 | chloroplast | - | ATws_4_2G18700 | -
usage_prot_G00506 | prot_pool => prot_G00506 | chloroplast | - | ATws_4_2G29080 | -
usage_prot_G00508 | prot_pool => prot_G00508 | chloroplast | - | ATws_4_2G21940 | -
usage_prot_G00512 | prot_pool => prot_G00512 | chloroplast | - | ATws_4_2G22500 | -
usage_prot_G00513 | prot_pool => prot_G00513 | chloroplast | - | ATws_4_2G30170 | -
usage_prot_G00514 | prot_pool => prot_G00514 | chloroplast | - | ATws_4_2G20060 | -
usage_prot_G00515 | prot_pool => prot_G00515 | chloroplast | - | ATws_4_2G39060 | -
usage_prot_G00526 | prot_pool => prot_G00526 | chloroplast | - | ATws_4_2G46160 | -
usage_prot_G00533 | prot_pool => prot_G00533 | chloroplast | - | ATws_4_2G22130 | -
usage_prot_G00536 | prot_pool => prot_G00536 | chloroplast | - | ATws_4_2G34110 | -
usage_prot_G00537 | prot_pool => prot_G00537 | chloroplast | - | ATws_4_2G20980 | -
usage_prot_G00551 | prot_pool => prot_G00551 | chloroplast | - | ATws_4_2G28590 | -
usage_prot_G00566 | prot_pool => prot_G00566 | chloroplast | - | ATws_4_2G25860 | -
usage_prot_G00567 | prot_pool => prot_G00567 | chloroplast | - | ATws_4_2G41720 | -
usage_prot_G00572 | prot_pool => prot_G00572 | chloroplast | - | ATws_4_2G29770 | -
usage_prot_G00577 | prot_pool => prot_G00577 | chloroplast | - | ATws_4_2G41710 | -
usage_prot_G00579 | prot_pool => prot_G00579 | chloroplast | - | ATws_4_2G42280 | -
usage_prot_G00581 | prot_pool => prot_G00581 | chloroplast | - | ATws_4_2G39800 | -
usage_prot_G00583 | prot_pool => prot_G00583 | chloroplast | - | ATws_4_2G40640 | -
usage_prot_G00584 | prot_pool => prot_G00584 | chloroplast | - | ATws_4_2G21920 | -
usage_prot_G00585 | prot_pool => prot_G00585 | chloroplast | - | ATws_4_2G36280 | -
usage_prot_G00592 | prot_pool => prot_G00592 | chloroplast | - | ATws_4_2G15650 | -
usage_prot_G00596 | prot_pool => prot_G00596 | chloroplast | - | ATws_4_2G43830 | -
usage_prot_G00605 | prot_pool => prot_G00605 | chloroplast | - | ATws_4_2G36630 | -
usage_prot_G00606 | prot_pool => prot_G00606 | chloroplast | - | ATws_4_2G24390 | -
usage_prot_G00608 | prot_pool => prot_G00608 | chloroplast | - | ATws_4_2G17400 | -
usage_prot_G00613 | prot_pool => prot_G00613 | chloroplast | - | ATws_4_2G18900 | -
usage_prot_G00615 | prot_pool => prot_G00615 | chloroplast | - | ATws_4_2G27940 | -